One subsystem of AGORA2 Enterococcus faecalis A 3 1, a genome-scale metabolic model of Enterococcus faecalis A 3 1, version 2.01: 24 reactions and 11 genes.

- chorismate => 4-hydroxybenzoate + Pyruvate in the cytosol. Chorismate pyruvate lyase (EC 4.1.3.40), no gene assigned.
- 4-hydroxybenzoate + all-trans-Octaprenyl diphosphate => 3-Octaprenyl-4-hydroxybenzoate + Diphosphate in the cytosol. Hydroxybenzoate octaprenyltransferase (EC 2.5.1.39), no gene assigned.
- 3-Octaprenyl-4-hydroxybenzoate + H+ => 2-Octaprenylphenol + CO2 in the cytosol. Octaprenyl-hydroxybenzoate decarboxylase (EC 4.1.1.-), no gene assigned.
- 2-Octaprenylphenol + 2 ATP + 3 H2O + NAD+ => 2-Octaprenyl-6-hydroxyphenol + 2 ADP + 3 H+ + NADH + 2 phosphate in the cytosol. 2-Octaprenylphenol hydroxylase (anaerobic), no gene assigned.
- 2-Octaprenyl-6-hydroxyphenol + S-Adenosyl-L-methionine => 2-Octaprenyl-6-methoxyphenol + S-Adenosyl-L-homocysteine + H+ in the cytosol. 2-octaprenyl-6-hydroxyphenol methylase (EC 2.1.1.222, 2.1.1.64), no gene assigned.
- 2-Octaprenyl-6-methoxyphenol + 2 ATP + 3 H2O + NAD+ => 2-Octaprenyl-6-methoxy-1,4-benzoquinol + 2 ADP + 3 H+ + NADH + 2 phosphate in the cytosol. 2-octaprenyl-6-methoxyphenol hydroxylase (anaerobic) (EC 1.14.13.-), no gene assigned.
- 2-Octaprenyl-6-methoxy-1,4-benzoquinol + S-Adenosyl-L-methionine => 2-Octaprenyl-3-methyl-6-methoxy- 1,4-benzoquinol + S-Adenosyl-L-homocysteine + H+ in the cytosol. 2-Octaprenyl-6-methoxy-benzoquinol methylase (EC 2.1.1.201), no gene assigned.
- 2-Octaprenyl-3-methyl-6-methoxy- 1,4-benzoquinol + 2 ATP + 3 H2O + NAD+ => 2-Octaprenyl-3-methyl-5-hydroxy-6-methoxy-1,4-benzoquinol + 2 ADP + 3 H+ + NADH + 2 phosphate in the cytosol. 2-Octaprenyl-3-methyl-6-methoxy-1,4-benzoquinol hydroxylase (anaerobic) (EC 1.14.13.-), no gene assigned.
- 2-Octaprenyl-3-methyl-5-hydroxy-6-methoxy-1,4-benzoquinol + S-Adenosyl-L-methionine => S-Adenosyl-L-homocysteine + H+ + Ubiquinol-8 in the cytosol. 3-Dimethylubiquinonol 3-methyltransferase (EC 2.1.1.64), no gene assigned.
- S-Adenosyl-L-homocysteine + Menaquinol 7 + NADP+ => 2-Demethylmenaquinone 7 + S-Adenosyl-L-methionine + NADPH in the cytosol. S-adenosylmethione,2-demthylmenaquinone methyltransferase (menaquinone 7), no gene assigned.
- 2-Demethylmenaquinone 7 + CO2 + NADH + Diphosphate => 1,4-Dihydroxy-2-naphthoate + all-trans-Heptaprenyl diphosphate + NAD+ in the cytosol. 1,4-dihydroxy-2-naphthoate polyprenyltransferase (EC 2.5.1.74), no gene assigned.
- 1,4-Dihydroxy-2-naphthoate + all-trans-Octaprenyl diphosphate => 2-Demethylmenaquinone 8 + CO2 + H+ + Diphosphate in the cytosol. 1,4-dihydroxy-2-naphthoate octaprenyltransferase, encoded by 1169246.3.1898.peg or 1169246.3.2918.peg.
- 2-Demethylmenaquinone 8 + S-Adenosyl-L-methionine <=> S-Adenosyl-L-homocysteine + H+ + Menaquinone 8 in the cytosol. S-adenosylmethione:2-demthylmenaquinone methyltransferase (menaquinone 8), no gene assigned.
- 1,4-Dihydroxy-2-naphthoate + H+ + all-trans-Octaprenyl diphosphate => 2-Demethylmenaquinol 8 + CO2 + Diphosphate in the cytosol. 1,4-dihydroxy-2-naphthoate octaprenyltransferase (EC 2.5.1.74), no gene assigned.
- 2-Demethylmenaquinol 8 + S-Adenosyl-L-methionine => S-Adenosyl-L-homocysteine + H+ + Menaquinol 8 in the cytosol. S-adenosylmethione:2-demthylmenaquinole methyltransferase (menaquinone 8) (EC 2.1.1.163), no gene assigned.
- 2-Oxoglutarate + H+ + Isochorismate <=> 2-Succinyl-6-hydroxy-2,4-cyclohexadiene-1-carboxylate + CO2 + Pyruvate in the cytosol. 2 succinyl 6 hydroxy 2 4 cyclohexadiene 1 carboxylate synthase (EC 4.2.99.20, 2.2.1.9), no gene assigned.
- 2-Succinyl-6-hydroxy-2,4-cyclohexadiene-1-carboxylate => H2O + o-Succinylbenzoate in the cytosol. O-succinylbenzoate-CoA synthase (EC 4.2.1.-), encoded by 1169246.3.364.peg or 1169246.3.779.peg.
- ATP + CoA + o-Succinylbenzoate => AMP + Diphosphate + O-Succinylbenzoyl-CoA in the cytosol. o-succinylbenzoate-CoA ligase (EC 6.2.1.26), encoded by 1169246.3.360.peg.
- H+ + O-Succinylbenzoyl-CoA => 1,4-Dihydroxy-2-naphthoyl-CoA + H2O in the cytosol. 1,4-dihydroxy-2-naphthoyl-CoA synthase, encoded by WU1_RS05365.
- 1,4-Dihydroxy-2-naphthoyl-CoA + H2O => CoA + 1,4-Dihydroxy-2-naphthoate + H+ in the cytosol. 1,4-dihydroxy-2-naphthoyl-CoA hydrolase, encoded by 1169246.3.358.peg.
- O-Succinylbenzoyl-CoA => CoA + 1,4-Dihydroxy-2-naphthoate in the cytosol. naphthoate synthase (EC 4.1.3.36), encoded by 1169246.3.359.peg.
- chorismate <=> Isochorismate in the cytosol. isochorismate synthase (EC 5.4.99.6), encoded by 1169246.3.361.peg.
- 2-Oxoglutarate + H+ + Isochorismate => 2-Succinyl-5-enolpyruvyl-6-hydroxy-3-cyclohexene-1-carboxylate + CO2 in the cytosol. 2-succinyl-5-enolpyruvyl-6-hydroxy-3-cyclohexene-1-carboxylic-acid synthase (EC 2.2.1.9), encoded by 1169246.3.362.peg.
- 2-Succinyl-5-enolpyruvyl-6-hydroxy-3-cyclohexene-1-carboxylate => 2-Succinyl-6-hydroxy-2,4-cyclohexadiene-1-carboxylate + Pyruvate in the cytosol. 2-succinyl-6-hydroxy-2,4-cyclohexadiene-1-carboxylate synthase (EC 4.2.99.20), encoded by 1169246.3.363.peg.

Subsystem: Ubiquinone and other terpenoid-quinone biosynthesis